De Novo Triacylglycerol Biosynthesis TG(22:0/18:1(11Z)/22:4(7Z,10Z,13Z,16Z)) (PW171211)

Organism: Rattus norvegicus
Category: Metabolic
Propagated by homology from PW020565

Description
A triglyceride (TG, triacylglycerol, TAG, or triacylglyceride) is an ester derived from glycerol and three fatty acids. Triglycerides are the main constituents of body fat in humans and other animals, as well as vegetable fat. They are also present in the blood to enable the bidirectional transference of adipose fat and blood glucose from the liver, and are a major component of human skin oils. (Wikipedia) De novo biosynthesis of triglycerides is also known as the phosphatidic acid pathway, and it is mainly associated with the liver and adipose tissue. All membrane-localized enzymes are coloured dark green in the image. First, dihydroxyacetone phosphate (or glycerone phosphate) from glycolysis is used by the cytosolic enzyme glycerol-3-phosphate dehydrogenase [NAD(+)] to synthesize sn-glycerol 3-phosphate. Second, the mitochondrial outer membrane enzyme glycerol-3-phosphate acyltransferase esterifies an acyl-group to the sn-1 position of sn-glycerol 3-phosphate to form 1-acyl-sn-glycerol 3-phosphate (lysophosphatidic acid or LPA). The next three steps are localized to the endoplasmic reticulum membrane. The enzyme 1-acyl-sn-glycerol-3-phosphate acyltransferase converts LPA into phosphatidic acid (1,2-diacyl-sn-glycerol 3-phosphate) by esterifying an acyl-group to the sn-2 position of the glycerol backbone. Next, magnesium-dependent phosphatidate phosphatase catalyzes the conversion of phosphatidic acid into diacylglycerol. Last, the enzyme diacylglycerol O-acyltransferase synthesizes triacylglycerol from diacylglycerol and a fatty acyl-CoA.

Proteins
Glycerol-3-phosphate dehydrogenase [NAD(+)], cytoplasmic (Gpd1, Q5I0F4)

Metabolites
Adrenoyl-CoA; cis-Vaccenoyl-CoA; Coenzyme A; DG(22:0/18:1(11Z)/0:0); Dihydroxyacetone phosphate; Docosanoyl-CoA; Glycerol 3-phosphate; Hydrogen Ion; LysoPA(22:0/0:0); NAD; NADH; PA(22:0/18:1(11Z)); Phosphate; TG(22:0/18:1(11Z)/22:4(7Z,10Z,13Z,16Z)); Water

Reactions among these elements
1. Dihydroxyacetone phosphate + NADH => Glycerol 3-phosphate + NAD; catalysed by Glycerol-3-phosphate dehydrogenase [NAD(+)], cytoplasmic
2. Docosanoyl-CoA + Glycerol 3-phosphate => Coenzyme A + LysoPA(22:0/0:0); catalysed by Glycerol-3-phosphate acyltransferase (Gpat2)
3. LysoPA(22:0/0:0) + cis-Vaccenoyl-CoA => Coenzyme A + PA(22:0/18:1(11Z)); catalysed by 1-Acyl-sn-glycerol-3-phosphate acyltransferase
4. PA(22:0/18:1(11Z)) + Water => DG(22:0/18:1(11Z)/0:0) + Phosphate; catalysed by Phosphatidate phosphatase
5. DG(22:0/18:1(11Z)/0:0) + Adrenoyl-CoA => TG(22:0/18:1(11Z)/22:4(7Z,10Z,13Z,16Z)) + Coenzyme A; catalysed by Diacylglycerol O-acyltransferase